One subsystem of AGORA2 Klebsiella pneumoniae subsp pneumoniae KPNIH18, a genome-scale metabolic model of Klebsiella pneumoniae subsp pneumoniae KPNIH18, version 2.01: 34 reactions and 68 genes.
Reactions are grouped by the subsystem they have in other AGORA2 strains.

reaction | equation | compartment | EC | gene rule | PMID
2-dehydro-3-deoxy-D-pentonate aldolase | 2-Dehydro-3-deoxy-L-pentonate <-> glycolaldehyde + Pyruvate | cytoplasm | - | WP_002887558.1 or WP_004151527.1 | -
2-Dehydro-3-deoxy-D-fuconate glycolaldehyde | 2-Dehydro-3-deoxy-D-fuconate <-> (R)-lactaldehyde + Pyruvate | cytoplasm | - | WP_004151527.1 or WP_002887558.1 | -
lacaldehyde reductase (R-propane-1,2-diol forming) | H+ + (R)-lactaldehyde + NADH <-> (R)-propane-1,2-diol + NAD+ | cytoplasm | 1.1.1.77 | KPNIH18_RS23210 or WP_004151075.1 or WP_002882871.1 | -
Lacaldehyde reductase (R-propane-1,2-diol forming), NADPH | H+ + (R)-lactaldehyde + NADPH <-> (R)-propane-1,2-diol + NADP+ | cytoplasm | 1.1.1.21 | KPNIH18_RS17520 | -
arabinose-5-phosphate isomerase | D-ribulose 5-phosphate(2-) <-> D-Arabinose 5-phosphate | cytoplasm | 5.3.1.13 | KPNIH18_RS25730 | -
ATP:D-arabinose 5-phosphotransferase | D-Arabinose + ATP <-> ADP + D-Arabinose 5-phosphate + H+ | cytoplasm | - | KPNIH18_RS20775 or KPNIH18_RS10790 | -
D-arabitol dehydrogenase | D-Arabitol + NAD+ <-> H+ + NADH + D-xylulose | cytoplasm | 1.1.1.11 | WP_002912678.1 or KPNIH18_RS27565 or KPNIH18_RS27565 or WP_002912678.1 | -
xylose isomerase | aldehydo-D-xylose <-> D-xylulose | cytoplasm | 5.3.1.5 | WP_002891476.1 or KPNIH18_RS04140 or KPNIH18_RS06050 or WP_002914200.1 or WP_002922139.1 or WP_002923185.1 or KPNIH18_RS11680 or WP_002884631.1 | -
L-arabinitol:NADP oxidoreductase | L-arabinitol + NADP+ <-> L-arabinose + H+ + NADPH | cytoplasm | 1.1.1.21 | - | -
L-arabinose isomerase | L-arabinose <-> L-Ribulose | cytoplasm | 5.3.1.4 | KPNIH18_RS21400 or WP_002888357.1 or KPNIH18_RS15295 or WP_002903312.1 or KPNIH18_RS16230 | -
altronate hydrolase | D-Altronate -> 2-Dehydro-3-deoxy-D-gluconate + H2O | cytoplasm | 4.2.1.7 | WP_002917898.1 or KPNIH18_RS25295 | -
2-dehydro-3-deoxygluconokinase | 2-Dehydro-3-deoxy-D-gluconate + ATP -> 2-Dehydro-3-deoxy-D-gluconate 6-phosphate + ADP + H+ | cytoplasm | 2.7.1.178, 2.7.1.45 | KPNIH18_RS17305 | -
2-deoxy-D-gluconate 3-dehydrogenase | 2-Dehydro-3-deoxy-D-gluconate + NAD+ <-> 2,5-Diketo-3-deoxy-D-gluconate + H+ + NADH | cytoplasm | - | KPNIH18_RS17765 or WP_002901621.1 or WP_002916003.1 or KPNIH18_RS09860 | -
ATP:D-glucuronate 1-phosphotransferase | ATP + D-glucuronate <-> 1-Phospho-alpha-D-glucuronate + ADP | cytoplasm | - | KPNIH18_RS27545 | -
2-dehydro-L-gulonate reductase (NADPH) | 2-Dehydro-L-gulonate + H+ + NADPH <-> L-Idonate + NADP+ | cytoplasm | - | WP_002908285.1 or WP_002908287.1 | -
2-deoxy-D-gluconate 3-dehydrogenase | 2-Deoxy-D-gluconate + NAD+ <-> 3-Dehydro-2-deoxy-D-gluconate + H+ + NADH | cytoplasm | - | WP_002916003.1 or WP_002901621.1 or KPNIH18_RS09860 or KPNIH18_RS17765 | -
D ribose aldose ketose isomerase | D-ribose <-> D-ribulose | cytoplasm | - | KPNIH18_RS09755 | -
ribitol dehydrogenase | NAD+ + D-ribitol <-> H+ + NADH + D-ribulose | cytoplasm | 1.1.1.56 | KPNIH18_RS27550 or KPNIH18_RS27550 | -
L-Galactono-1,4-lactone:oxygen 3-oxidoreductase | L-Galactono-1,4-lactone + O2 <-> L-ascorbate + Hydrogen peroxide + H+ | cytoplasm | - | WP_002883453.1 | -
D-Galactono-1,4-lactone hydroxyacylhydrolase | gamma-D-Galactonolactone + H2O <-> D-Galactonate + H+ | cytoplasm | - | WP_002889433.1 or WP_002910438.1 | -
ATP:D-galacturonate 1-phosphotransferase | ATP + D-Galacturonate <-> ADP + D-Galacturonate 1-phosphate | cytoplasm | - | WP_002912442.1 | -
glucuronate isomerase (D-glucuronate) | D-glucuronate <-> D-Fructuronate | cytoplasm | 5.3.1.12 | KPNIH18_RS25300 or WP_002917899.1 | -
Mannonate oxidoreductase | D-Mannonate + NAD+ <-> D-Fructuronate + H+ + NADH | cytoplasm | 1.1.1.57 | WP_004151120.1 or WP_002903726.1 or KPNIH18_RS02275 | -
glucuronate isomerase (D-galacturonate) | D-Galacturonate <-> D-Tagaturonate | cytoplasm | 5.3.1.12 | WP_002917899.1 or KPNIH18_RS25300 | -
tagaturonate reductase | D-Altronate + NAD+ <-> H+ + NADH + D-Tagaturonate | cytoplasm | 1.1.1.58 | KPNIH18_RS15390 or WP_002904602.1 or KPNIH18_RS20815 or WP_002887601.1 | -
3-keto-L-gulonate 6-phosphate decarboxylase | 3-keto-L-gulonate-6-phosphate + H+ -> CO2 + L-Xylulose 5-phosphate | cytoplasm | 4.1.1.85 | KPNIH18_RS13085 | -
L-ribulose-5-phosphate 3-epimerase | L-Ribulose 5-phosphate <-> L-Xylulose 5-phosphate | cytoplasm | - | 1128952.3.2305_38.peg or 1128952.3.2646_38.peg or 1128952.3.4141_38.peg | -
D-mannonate hydrolyase | D-Mannonate -> 2-Dehydro-3-deoxy-D-gluconate + H2O | cytoplasm | 4.2.1.8 | WP_002912952.1 or WP_002918448.1 or KPNIH18_RS27270 or KPNIH18_RS25795 or KPNIH18_RS07025 | -
ATP:D-ribulose-5-phosphate 1-phosphotransferase | ATP + D-ribulose 5-phosphate(2-) <-> ADP + H+ + D-Ribulose 1,5-bisphosphate | cytoplasm | 2.7.1.19 | WP_002920153.1 or KPNIH18_RS21040 | -
L-ribulose-phosphate 4-epimerase | L-Ribulose 5-phosphate <-> D-xylulose 5-phosphate(2-) | cytoplasm | 5.1.3.4 | KPNIH18_RS21395 or WP_002885687.1 or WP_002888353.1 | -
Rhamnulokinase | ATP + L-xylulose <-> ADP + H+ + L-Xylulose 1-phosphate | cytoplasm | 2.7.1.5 | KPNIH18_RS10260 or WP_002882885.1 | -
UDP galactose:undecaprenyl-phosphate galactose phosphotransferase | Undecaprenyl phosphate + UDP-D-galactose(2-) <-> alpha-D-Galactosyl-diphosphoundecaprenol + UMP | cytoplasm | - | KPNIH18_RS27730 | -
UDP-glucose 4,6-hydro-lyase (UDP-4-dehydro-6-deoxy-D-glucose-forming) | UDPglucose <-> H2O + UDP-4-dehydro-6-deoxy-D-glucose | cytoplasm | - | KPNIH18_RS25795 or KPNIH18_RS27270 or WP_002918448.1 or WP_002912952.1 | -
UDPglucoseNAD+ oxidoreductase | H2O + 2 NAD+ + UDPglucose <-> 3 H+ + 2 NADH + UDP-D-glucuronate | cytoplasm | 1.1.1.22 | KPNIH18_RS27775 or WP_004152483.1 | -

Subsystem: Pentose and glucuronate interconversions